AGORA2 Bacillus subtilis subsp subtilis str BSP1: Pentose phosphate pathway
Organism: Bacillus subtilis subsp subtilis str BSP1
26 reactions and 22 genes.

- ATP + 2-deoxy-D-ribose -> 2-deoxy-D-ribose 5-phosphate(2-) + ADP + proton in the cytosol. Deoxyribokinase (EC 2.7.1.15), encoded by A7A1_RS02710.
- 2-Deoxy-D-ribose 1-phosphate <-> 2-deoxy-D-ribose 5-phosphate(2-) in the cytosol. 2-Deoxy-D-Ribose 1-Phosphate 1, 5-Phosphomutase Ec:5.4.2.7, encoded by A7A1_RS09145.
- 2-Dehydro-3-deoxy-D-gluconate 6-phosphate <-> Glyceraldehyde 3-phosphate + Pyruvate in the cytosol. 2-dehydro-3-deoxy-D-gluconate-6-phosphate (EC 4.1.2.14), encoded by A7A1_RS09865 and A7A1_RS09865.
- Glyceraldehyde 3-phosphate + Sedoheptulose 7-phosphate <-> D-Erythrose 4-phosphate + D-Fructose 6-phosphate in the cytosol. Transaldolase (EC 2.2.1.2), encoded by A7A1_RS02060.
- Sedoheptulose 1,7-bisphosphate <-> Dihydroxyacetone phosphate + D-Erythrose 4-phosphate in the cytosol. Sedoheptulose 1,7-bisphosphate D-glyceraldehyde-3-phosphate-lyase (EC 4.1.2.13), encoded by A7A1_RS02055.
- D-Erythrose 4-phosphate + D-xylulose 5-phosphate(2-) <-> D-Fructose 6-phosphate + Glyceraldehyde 3-phosphate in the cytosol. Transketolase (EC 2.2.1.1), encoded by A7A1_RS11180.
- alpha-D-Ribose 5-phosphate + D-xylulose 5-phosphate(2-) <-> Glyceraldehyde 3-phosphate + Sedoheptulose 7-phosphate in the cytosol. Transketolase (EC 2.2.1.1), encoded by A7A1_RS11180.
- ATP + Sedoheptulose 7-phosphate -> ADP + proton + Sedoheptulose 1,7-bisphosphate in the cytosol. ATPSedoheptulose 7-phosphate 1-phosphotransferase (EC 2.7.1.11), encoded by A7A1_RS06345.
- beta-D-glucose 6-phosphate + Nicotinamide adenine dinucleotide phosphate <-> 6-phospho-D-glucono-1,5-lactone + proton + Nicotinamide adenine dinucleotide phosphate - reduced in the cytosol. beta-D-Glucose-6-phosphateNADP+ 1-oxoreductase (EC 1.1.1.49), encoded by A7A1_RS08955.
- 6-phospho-D-glucono-1,5-lactone + Water -> 6-Phospho-D-gluconate + proton in the cytosol. 6-Phosphogluconolactonase (EC 3.1.1.31), encoded by A7A1_RS13760.
- 6-Phospho-D-gluconate + Nicotinamide adenine dinucleotide phosphate -> Carbon dioxide + Nicotinamide adenine dinucleotide phosphate - reduced + D-ribulose 5-phosphate(2-) in the cytosol. Phosphogluconate Dehydrogenase (EC 1.1.1.351, 1.1.1.44), encoded by A7A1_RS07960 or A7A1_RS00545 or A7A1_RS08950.
- D-ribulose 5-phosphate(2-) <-> D-xylulose 5-phosphate(2-) in the cytosol. Ribulose 5-Phosphate 3-Epimerase (EC 5.1.3.1), encoded by A7A1_RS12280.
- alpha-D-Ribose 5-phosphate <-> D-ribulose 5-phosphate(2-) in the cytosol. Ribose-5-Phosphate Isomerase (EC 5.3.1.6), encoded by A7A1_RS02160.
- 6-Phospho-D-gluconate + Nicotinamide adenine dinucleotide -> Carbon dioxide + Nicotinamide adenine dinucleotide - reduced + D-ribulose 5-phosphate(2-) in the cytosol. phosphogluconate dehydrogenase, NAD-dependent, encoded by A7A1_RS08950 or A7A1_RS00545 or A7A1_RS07960.
- D-Glucose 6-phosphate + Nicotinamide adenine dinucleotide phosphate -> 6-phospho-D-glucono-1,5-lactone + proton + Nicotinamide adenine dinucleotide phosphate - reduced in the cytosol. glucose 6-phosphate dehydrogenase, encoded by A7A1_RS08955.
- beta D-glucose + Nicotinamide adenine dinucleotide <-> Gluconolactone + proton + Nicotinamide adenine dinucleotide - reduced in the cytosol. beta-D-Glucose:NAD+ 1-oxoreductase (EC 1.1.1.47), encoded by A7A1_RS19140 or A7A1_RS18550.
- Gluconolactone + Water <-> D-gluconate + proton in the cytosol. D-Glucono-1,5-lactone lactonohydrolase (EC 3.1.1.17), encoded by A7A1_RS04145.
- ATP + D-gluconate -> 6-Phospho-D-gluconate + ADP + proton in the cytosol. gluconokinase (EC 2.7.1.12), encoded by A7A1_RS00555.
- beta D-glucose + Nicotinamide adenine dinucleotide phosphate <-> Gluconolactone + proton + Nicotinamide adenine dinucleotide phosphate - reduced in the cytosol. beta-D-Glucose:NADP+ 1-oxoreductase (EC 1.1.1.47), encoded by A7A1_RS18550 or A7A1_RS19140.
- alpha-D-Ribose 1-phosphate <-> alpha-D-Ribose 5-phosphate in the cytosol. Phosphopentomutase (EC 5.4.2.-, 5.4.2.2, 5.4.2.7), encoded by A7A1_RS09145.
- ATP + alpha-D-Ribose 5-phosphate <-> AMP + proton + 5-Phospho-alpha-D-ribose 1-diphosphate in the cytosol. Phosphoribosylpyrophosphate Synthetase (EC 2.7.6.1), encoded by A7A1_RS20510.
- ATP + D-ribose -> ADP + proton + alpha-D-Ribose 5-phosphate in the cytosol. Ribokinase (EC 2.7.1.15), encoded by A7A1_RS02710.
- ATP + D-ribulose -> ADP + proton + D-ribulose 5-phosphate(2-) in the cytosol. D-Ribulokinase (EC 2.7.1.47), encoded by A7A1_RS06540.
- ATP + L-Ribulose -> ADP + proton + L-Ribulose 5-phosphate in the cytosol. L-ribulokinase (L-ribulose) (EC 2.7.1.16), encoded by A7A1_RS06540.
- Nicotinamide adenine dinucleotide + xylitol <-> proton + Nicotinamide adenine dinucleotide - reduced + D-xylulose in the cytosol. Xylitol Dehydrogenase (D-Xyulose-Forming) (EC 1.1.1.9), encoded by A7A1_RS02800.
- ATP + D-xylulose -> ADP + proton + D-xylulose 5-phosphate(2-) in the cytosol. Xylulokinase (EC 2.7.1.17), encoded by A7A1_RS11340.